Pathway: Biosynthesis of nucleotide sugars - Ornithinimicrobium cryptoxanthini
KEGG pathway ocp01250
Organism: Ornithinimicrobium cryptoxanthini (Prokaryotes > Bacteria > Actinomycetota > Ornithinimicrobium)
Derived from the reference map by orthology, which does not show that the pathway is active here.
Class: Pathway map

UDP-MurNAc biosynthesis, Fru-6P => UDP-MurNAc (module M00995, complete in this genome)
Step 1: D-Fructose 6-phosphate => D-Glucosamine 6-phosphate. L-Glutamine + D-Fructose 6-phosphate <=> L-Glutamate + D-Glucosamine 6-phosphate (R00768, EC 2.6.1.16). Catalysed by glutamine---fructose-6-phosphate transaminase (isomerizing): glmS (NF557_14145).
Step 2: D-Glucosamine 6-phosphate => alpha-D-Glucosamine 1-phosphate. alpha-D-Glucosamine 1-phosphate <=> D-Glucosamine 6-phosphate (R02060, EC 5.4.2.10). Catalysed by phosphoglucosamine mutase: glmM (NF557_03840).
Step 3: alpha-D-Glucosamine 1-phosphate => N-Acetyl-alpha-D-glucosamine 1-phosphate. Acetyl-CoA + alpha-D-Glucosamine 1-phosphate <=> CoA + N-Acetyl-alpha-D-glucosamine 1-phosphate (R05332, EC 2.3.1.157). Catalysed by bifunctional UDP-N-acetylglucosamine pyrophosphorylase / glucosamine-1-phosphate N-acetyltransferase: glmU (NF557_14470).
Step 4: N-Acetyl-alpha-D-glucosamine 1-phosphate => UDP-N-acetyl-alpha-D-glucosamine. UTP + N-Acetyl-alpha-D-glucosamine 1-phosphate <=> Diphosphate + UDP-N-acetyl-alpha-D-glucosamine (R00416, EC 2.7.7.23). Catalysed by bifunctional UDP-N-acetylglucosamine pyrophosphorylase / glucosamine-1-phosphate N-acetyltransferase: glmU.
Step 5: UDP-N-acetyl-alpha-D-glucosamine => UDP-N-acetyl-3-(1-carboxyvinyl)-D-glucosamine. Phosphoenolpyruvate + UDP-N-acetyl-alpha-D-glucosamine <=> UDP-N-acetyl-3-(1-carboxyvinyl)-D-glucosamine + Orthophosphate (R00660, EC 2.5.1.7). Catalysed by UDP-N-acetylglucosamine 1-carboxyvinyltransferase: murA (NF557_02505), NF557_07275.
Step 6: UDP-N-acetyl-3-(1-carboxyvinyl)-D-glucosamine => UDP-N-acetylmuramate. UDP-N-acetylmuramate + NAD+ <=> UDP-N-acetyl-3-(1-carboxyvinyl)-D-glucosamine + NADH + H+ (R03191, EC 1.3.1.98). Catalysed by UDP-N-acetylmuramate dehydrogenase: NF557_03405. Alternatively: UDP-N-acetylmuramate + NADP+ <=> UDP-N-acetyl-3-(1-carboxyvinyl)-D-glucosamine + NADPH + H+ (R03192, EC 1.3.1.98). Catalysed by UDP-N-acetylmuramate dehydrogenase: NF557_03405.

UDP-Glc biosynthesis, Glc => UDP-Glc (module M00549, complete in this genome)
Step 1: alpha-D-Glucose => alpha-D-Glucose 6-phosphate. ATP + alpha-D-Glucose <=> ADP + alpha-D-Glucose 6-phosphate (R01786, EC 2.7.1.2). Catalysed by glucokinase: NF557_03455, NF557_06540, NF557_06545. Alternatively: Polyphosphate + alpha-D-Glucose <=> Polyphosphate + alpha-D-Glucose 6-phosphate (R02189, EC 2.7.1.63). Catalysed by polyphosphate glucokinase: NF557_10270.
Step 2: alpha-D-Glucose 6-phosphate => D-Glucose 1-phosphate. D-Glucose 1-phosphate <=> alpha-D-Glucose 6-phosphate (R00959, EC 5.4.2.2). Catalysed by phosphoglucomutase: pgm (NF557_13495).
Step 3: D-Glucose 1-phosphate => UDP-glucose. UTP + D-Glucose 1-phosphate <=> Diphosphate + UDP-glucose (R00289, EC 2.7.7.9). Catalysed by UTP--glucose-1-phosphate uridylyltransferase: NF557_14675.

dTDP-L-Rha biosynthesis, Glc-1P => dTDP-L-Rha (module M00793, complete in this genome)
Step 1: D-Glucose 1-phosphate => dTDP-glucose. dTTP + D-Glucose 1-phosphate <=> Diphosphate + dTDP-glucose (R02328, EC 2.7.7.24). Catalysed by glucose-1-phosphate thymidylyltransferase: rfbA (NF557_00370).
Step 2: dTDP-glucose => dTDP-4-oxo-6-deoxy-D-glucose. dTDP-glucose <=> dTDP-4-oxo-6-deoxy-D-glucose + H2O (R06513, EC 4.2.1.46). Catalysed by dTDP-glucose 4,6-dehydratase: rfbB (NF557_00375).
Step 3: dTDP-4-oxo-6-deoxy-D-glucose <=> dTDP-4-dehydro-beta-L-rhamnose (R06514, EC 5.1.3.13). Catalysed by dTDP-4-dehydrorhamnose 3,5-epimerase/reductase: NF557_00380.
Step 4: dTDP-4-dehydro-beta-L-rhamnose => dTDP-L-rhamnose. dTDP-L-rhamnose + NADP+ <=> dTDP-4-dehydro-beta-L-rhamnose + NADPH + H+ (R02777, EC 1.1.1.133). Catalysed by dTDP-4-dehydrorhamnose 3,5-epimerase/reductase: NF557_00380.

GDP-Man biosynthesis, Fru-6P => GDP-Man (module M01000, complete in this genome)
Step 1: D-Fructose 6-phosphate <=> D-Mannose 6-phosphate. D-Mannose 6-phosphate <=> D-Fructose 6-phosphate (R00772, EC 5.3.1.8). Catalysed by mannose-6-phosphate isomerase: NF557_02690.
Step 2: D-Mannose 6-phosphate <=> D-Mannose 1-phosphate (R01818, EC 5.4.2.8). Catalysed by phosphomannomutase: NF557_04785, NF557_11750.
Step 3: D-Mannose 1-phosphate => GDP-mannose. GTP + D-Mannose 1-phosphate <=> Diphosphate + GDP-mannose (R00885, EC 2.7.7.13). Catalysed by mannose-1-phosphate guanylyltransferase: NF557_04615.

Further reactions
UDP-N-acetyl-alpha-D-glucosamine => UDP-N-acetyl-2-amino-2-deoxy-D-glucuronate. UDP-N-acetyl-alpha-D-glucosamine + 2 NAD+ + H2O <=> UDP-N-acetyl-2-amino-2-deoxy-D-glucuronate + 2 NADH + 2 H+ (R00421, EC 1.1.1.136). Catalysed by UDP-N-acetyl-D-glucosamine dehydrogenase: NF557_17285.
UDP-2-acetamido-3-amino-2,3-dideoxy-alpha-D-glucuronate => UDP-2,3-diacetamido-2,3-dideoxy-alpha-D-glucuronate. Acetyl-CoA + UDP-2-acetamido-3-amino-2,3-dideoxy-alpha-D-glucuronate <=> CoA + UDP-2,3-diacetamido-2,3-dideoxy-alpha-D-glucuronate (R10100, EC 2.3.1.201). Catalysed by UDP-2-acetamido-3-amino-2,3-dideoxy-glucuronate N-acetyltransferase: NF557_07140.
UDP-glucose => UDP-glucuronate. UDP-glucose + H2O + 2 NAD+ <=> UDP-glucuronate + 2 NADH + 2 H+ (R00286, EC 1.1.1.22). Catalysed by UDPglucose 6-dehydrogenase: NF557_16630, NF557_17260.
UDP-N-acetyl-alpha-D-glucosamine <=> UDP-N-acetyl-D-mannosamine (R00420, EC 5.1.3.14). Catalysed by UDP-N-acetylglucosamine 2-epimerase (non-hydrolysing): wecB (NF557_07220), wecB (NF557_15960).
UDP-glucose <=> UDP-alpha-D-galactose (R00291, EC 5.1.3.2). Catalysed by UDP-glucose 4-epimerase: galE (NF557_00780), NF557_02110, NF557_02900.
D-Glucose 1-phosphate => ADP-glucose. ATP + D-Glucose 1-phosphate <=> Diphosphate + ADP-glucose (R00948, EC 2.7.7.27). Catalysed by glucose-1-phosphate adenylyltransferase: glgC (NF557_09465).
alpha-D-Glucose 6-phosphate <=> D-Fructose 6-phosphate (R13199, EC 5.3.1.9). Catalysed by glucose-6-phosphate isomerase: NF557_09615.
D-Fructose => D-Fructose 6-phosphate. ATP + D-Fructose <=> ADP + D-Fructose 6-phosphate (R00760, EC 2.7.1.4). Catalysed by fructokinase: NF557_03875.

Modules complete in this genome
UDP-Glc biosynthesis, Glc => UDP-Glc (M00549)
dTDP-L-Rha biosynthesis, Glc-1P => dTDP-L-Rha (M00793)
UDP-GlcNAc biosynthesis, prokaryotes, Fru-6P => UDP-GlcNAc (M00909)
UDP-MurNAc biosynthesis, Fru-6P => UDP-MurNAc (M00995)
GDP-Man biosynthesis, Fru-6P => GDP-Man (M01000)
